One subsystem of SRR22360834_bin.7 (ParkinsonLab/Chicken_microbiome), a genome-scale metabolic model of an organism or community that the file does not name: 9 reactions and 1 gene.

1. Octanoyl-[acyl-carrier protein]:malonyl-[acyl-carrier-protein] C-acyltransferase (decarboxylating), EC 2.3.1.180
   H+ + Octanoyl-ACP + Malonyl-acyl-carrierprotein- -> CO2 + 3-oxodecanoyl-acp + ACP  (cytosol)
   Genes: k141_59022_3633_2719

2. acetyl-CoA:[acyl-carrier-protein] S-acetyltransferase, EC 2.3.1.180
   Acetyl-CoA + ACP <-> CoA + Acetyl-ACP  (cytosol)
   Genes: k141_59022_3633_2719

3. Acyl-[acyl-carrier-protein]:malonyl-[acyl-carrier-protein] C-acyltransferase (decarboxylating), EC 2.3.1.180
   H+ + Malonyl-acyl-carrierprotein- + Acetyl-ACP -> CO2 + ACP + Acetoacetyl-ACP  (cytosol)
   Genes: k141_59022_3633_2719

4. Tetradecanoyl-[acyl-carrier protein]:malonyl-[acyl-carrier-protein] C-acyltransferase (decarboxylating), EC 2.3.1.180
   H+ + Malonyl-acyl-carrierprotein- + Myristoyl-ACP -> CO2 + ACP + 3-oxohexadecanoyl-acp  (cytosol)
   Genes: k141_59022_3633_2719

5. dodecanoyl-[acyl-carrier-protein]:malonyl-[acyl-carrier-protein] C-acyltransferase (decarboxylating), EC 2.3.1.180
   H+ + Malonyl-acyl-carrierprotein- + Dodecanoyl-ACP -> CO2 + ACP + 3-oxotetradecanoyl-acp  (cytosol)
   Genes: k141_59022_3633_2719

6. butyryl-[acyl-carrier protein]:malonyl-[acyl-carrier-protein] C-acyltransferase (decarboxylating), EC 2.3.1.180
   H+ + Malonyl-acyl-carrierprotein- + Butyryl-ACP -> CO2 + ACP + 3-Oxohexanoyl-[acp]  (cytosol)
   Genes: k141_59022_3633_2719

7. Decanoyl-[acyl-carrier protein]:malonyl-[acyl-carrier-protein] C-acyltransferase (decarboxylating), EC 2.3.1.180
   H+ + Malonyl-acyl-carrierprotein- + Decanoyl-ACP -> CO2 + ACP + 3-oxododecanoyl-acp  (cytosol)
   Genes: k141_59022_3633_2719

8. hexanoyl-[acyl-carrier protein]:malonyl-[acyl-carrier-protein] C-acyltransferase (decarboxylating), EC 2.3.1.180
   H+ + Malonyl-acyl-carrierprotein- + Hexanoyl-ACP -> CO2 + ACP + 3-oxooctanoyl-acp  (cytosol)
   Genes: k141_59022_3633_2719

9. beta-ketoacyl-ACP synthase (2), EC 2.3.1.180
   H+ + Acetyl-CoA + Malonyl-acyl-carrierprotein- -> CoA + CO2 + Acetoacetyl-ACP  (cytosol)
   Genes: k141_59022_3633_2719

Subsystem: streptorubin B biosynthesis